One subsystem of AGORA2 Salmonella enterica subsp enterica serovar Typhimurium str 14028S, a genome-scale metabolic model of Salmonella enterica subsp enterica serovar Typhimurium str 14028S, version 2.01: 23 reactions and 41 genes.

1. aconitase (half-reaction A, Citrate hydro-lyase), EC 4.2.1.3
   Citrate <-> cis-Aconitate + H2O  (cytosol)
   Genes: STM14_RS01375 or (STM14_RS09460 and (STM14_RS09460 or WP_000099475.1))

2. aconitase (half-reaction B, Isocitrate hydro-lyase), EC 4.2.1.3
   cis-Aconitate + H2O <-> Isocitrate  (cytosol)
   Genes: STM14_RS01375 or (STM14_RS09460 and (STM14_RS09460 or WP_000099475.1))

3. isocitrate dehydrogenase NAD irreversible
   Isocitrate + NAD+ -> 2-Oxoglutarate + CO2 + NADH  (cytosol)

4. 2-oxoglutarate dehydrogenase, EC 1.2.4.2
   2-Oxoglutarate + H+ + Thiamine diphosphate -> 3-Carboxy-1-hydroxypropyl-ThPP + CO2  (cytosol)
   Genes: 588858.6.300_13.peg or 588858.6.899_11.peg or 588858.6.900_12.peg

5. 3-Carboxy-1-hydroxypropyl-ThPP:lipoamide, EC 1.2.4.2
   3-Carboxy-1-hydroxypropyl-ThPP + lipoamide <-> S-Succinyldihydrolipoamide + Thiamine diphosphate  (cytosol)
   Genes: 588858.6.300_13.peg or 588858.6.899_11.peg or 588858.6.900_12.peg

6. Isocitrate Dehydrogenase (NADP), EC 1.1.1.42
   Isocitrate + NADP+ -> 2-Oxoglutarate + CO2 + NADPH  (cytosol)
   Genes: 588858.6.1386_7.peg or 588858.6.1455_7.peg

7. Isocitrate lyase, EC 4.1.3.1
   Isocitrate -> glyoxylate + Succinate  (cytosol)
   Genes: 588858.6.4553_41.peg

8. succinate dehydrogenase
   FAD + Succinate -> FADH2 + Fumarate  (cytosol)

9. fumarate reductase, EC 1.3.99.1
   Fumarate + Menaquinol 8 -> Menaquinone 8 + Succinate  (cytosol)
   Genes: 588858.6.4725_26.peg or 588858.6.4726_24.peg

10. succinate dehydrogenase (irreversible) (menaquinone8)
   Menaquinone 8 + Succinate -> Fumarate + Menaquinol 8  (cytosol)
   Genes: 588858.6.895_29.peg or 588858.6.896_33.peg

11. fumarate reductase, EC 1.3.99.1
   2-Demethylmenaquinol 8 + Fumarate -> 2-Demethylmenaquinone 8 + Succinate  (cytosol)
   Genes: 588858.6.4725_26.peg or 588858.6.4726_24.peg

12. succinate dehydrogenase (irreversible), EC 1.3.5.2
   Ubiquinone-8 + Succinate -> Fumarate + Ubiquinol-8  (cytosol)
   Genes: 588858.6.895_29.peg or 588858.6.896_33.peg

13. fumarate reductase, EC 1.3.99.1
   Fumarate + Ubiquinol-8 -> Ubiquinone-8 + Succinate  (cytosol)

14. succinyl-CoA synthetase (ADP-forming), EC 6.2.1.5
   ATP + CoA + Succinate <-> ADP + phosphate + Succinyl-CoA  (cytosol)
   Genes: 588858.6.901_21.peg or 588858.6.902_20.peg

15. succinyl-CoA:enzyme N6-(dihydrolipoyl)lysine S-succinyltransferase, irreversible
   dihydrolipoamide + Succinyl-CoA -> S-Succinyldihydrolipoamide + CoA  (cytosol)
   Genes: 588858.6.300_13.peg or 588858.6.899_11.peg or 588858.6.900_12.peg

16. Fumarase, EC 4.2.1.2
   Fumarate + H2O <-> L-malate  (cytosol)
   Genes: 588858.6.1696_34.peg or 588858.6.1697_36.peg or 588858.6.4679_35.peg or 588858.6.4709_36.peg or 588858.6.922.peg

17. Malate Dehydrogenase, EC 1.1.1.299, 1.1.1.37
   L-malate + NAD+ <-> H+ + NADH + Oxaloacetate  (cytosol)
   Genes: 588858.6.3424_38.peg or 588858.6.3716_38.peg

18. ITP oxaloacetate carboxy lyase adding ITP phosphoenolpyruvate forming, irreversible
   ITP(3-) + Oxaloacetate -> CO2 + IDP(3-) + Phosphoenolpyruvate  (cytosol)
   Genes: STM14_RS19720 or WP_001541625.1

19. Oxaloacetate synthase, reversible, EC 2.3.3.1, 2.3.3.3, 4.1.3.7
   Citrate + CoA + H+ <-> Acetyl-CoA + H2O + Oxaloacetate  (cytosol)
   Genes: 588858.6.893.peg

20. phosphoenolpyruvate carboxykinase, EC 4.1.1.49
   ATP + Oxaloacetate -> ADP + CO2 + Phosphoenolpyruvate  (cytosol)
   Genes: STM14_RS18565

21. malic enzyme (NAD), EC 1.1.1.38
   L-malate + NAD+ -> CO2 + NADH + Pyruvate  (cytosol)
   Genes: WP_000450511.1 or STM14_RS08700

22. Citrate Lyase, EC 4.1.3.6
   Citrate -> Acetate + Oxaloacetate  (cytosol)
   Genes: (STM14_RS00870 or STM14_RS03715) or (STM14_RS00875 or STM14_RS03710) or (STM14_RS00865 or STM14_RS03720)

23. succinate dehyrdogenase, EC 1.3.99.1
   FADH2 + Ubiquinone-8 <-> FAD + Ubiquinol-8  (cytosol)
   Genes: ((STM14_RS04285 or STM14_RS22795 or WP_000775561.1) and (STM14_RS22790 or STM14_RS04290)) or STM14_RS04275 or STM14_RS04280

Genes: 588858.6.300_13.peg, 588858.6.899_11.peg, 588858.6.900_12.peg, STM14_RS01375, STM14_RS09460, WP_000099475.1, STM14_RS00870, STM14_RS03715, STM14_RS00875, STM14_RS03710, STM14_RS00865, STM14_RS03720, 588858.6.4725_26.peg, 588858.6.4726_24.peg, 588858.6.1696_34.peg, 588858.6.1697_36.peg, 588858.6.4679_35.peg, 588858.6.4709_36.peg, 588858.6.922.peg, 588858.6.1386_7.peg, 588858.6.1455_7.peg, 588858.6.4553_41.peg, 588858.6.3424_38.peg, 588858.6.3716_38.peg, WP_000450511.1, STM14_RS08700, STM14_RS19720, WP_001541625.1, 588858.6.893.peg, STM14_RS18565, STM14_RS04285, STM14_RS22795, WP_000775561.1, STM14_RS22790, STM14_RS04290, STM14_RS04275, STM14_RS04280, 588858.6.895_29.peg, 588858.6.896_33.peg, 588858.6.901_21.peg, 588858.6.902_20.peg

Subsystem: Citric acid cycle